A KEGG organism pathway
Organism: Sphingobium sp. CAP-1 (Prokaryotes > Bacteria > Alphaproteobacteria > Sphingobium)
Genes are placed on KEGG's reference pathway by orthology. The organism may not use every step.
Only part of this genome's gene assignments is listed here.

## Reactions
D-Glucuronate <=> D-Fructuronate (R01482, EC 5.3.1.12). Catalysed by glucuronate isomerase: uxaC (GL174_03490).
D-Mannonate <=> 2-Dehydro-3-deoxy-D-gluconate. D-Mannonate <=> 2-Dehydro-3-deoxy-D-gluconate + H2O (R05606, EC 4.2.1.8). Catalysed by mannonate dehydratase: GL174_03480.
D-Galacturonate <=> D-Tagaturonate (R01983, EC 5.3.1.12). Catalysed by glucuronate isomerase: uxaC.
D-Xylonolactone <=> D-Xylonate. D-Xylonolactone + H2O <=> D-Xylonate (R02427, EC 3.1.1.110). Catalysed by xylono-1,5-lactonase: GL174_03430.

Name of this pathway: Pentose and glucuronate interconversions - Sphingobium sp. CAP-1
KEGG pathway spca00040
Class: Metabolism > Carbohydrate metabolism
